SRR9206371.asm1 (Gibbons-Lab/2021_microbiome_course_data): Sulfur metabolism
Organism: an organism or community that the file does not name
3 reactions and 1 gene.
The model file names no subsystems; reactions are grouped by the subsystem or pathway that their identifiers have in BiGG, VMH, KEGG or MetaCyc, so a group may be only a fragment of its pathway.

- Adenosine 5'-phosphosulfate + Reduced thioredoxin -> AMP + 2 H+ + Sulfite + Oxidized thioredoxin in the cytosol. Adenosine 5'-phosphosulfate reductase; (EC 1.8.4.10), encoded by k141_48_36. KEGG R07176; MetaNetX MNXR95901.
- Reduced FMN + O2 + Pentanesulfonate -> FMN C17H19N4O9P + H2O + H+ + Pentanal + Sulfite in the cytosol. FMNH2 dependent monooxygenase  pentanesulfonate, no gene assigned. MetaNetX MNXR99493.
- Methanethiol + 3 H2O + 3 NADP+ <-> 4 H+ + Methanesulfonate + 3 NADPH in the cytosol. Metanesulfonate reductase  NADPH2 (EC 1.8.2.2), no gene assigned. MetaNetX MNXR101743.